Organism: Homo sapiens
Category: Metabolite Pathway / Metabolic

Description:
A triglyceride (TG, triacylglycerol, TAG, or triacylglyceride) is an ester derived from glycerol and three fatty acids. Triglycerides are the main constituents of body fat in humans and other animals, as well as vegetable fat. They are also present in the blood to enable the bidirectional transference of adipose fat and blood glucose from the liver, and are a major component of human skin oils. (Wikipedia) De novo biosynthesis of triglycerides is also known as the phosphatidic acid pathway, and it is mainly associated with the liver and adipose tissue. All membrane-localized enzymes are coloured dark green in the image. First, dihydroxyacetone phosphate (or glycerone phosphate) from glycolysis is used by the cytosolic enzyme glycerol-3-phosphate dehydrogenase [NAD(+)] to synthesize sn-glycerol 3-phosphate. Second, the mitochondrial outer membrane enzyme glycerol-3-phosphate acyltransferase esterifies an acyl-group to the sn-1 position of sn-glycerol 3-phosphate to form 1-acyl-sn-glycerol 3-phosphate (lysophosphatidic acid or LPA). The next three steps are localized to the endoplasmic reticulum membrane. The enzyme 1-acyl-sn-glycerol-3-phosphate acyltransferase converts LPA into phosphatidic acid (1,2-diacyl-sn-glycerol 3-phosphate) by esterifying an acyl-group to the sn-2 position of the glycerol backbone. Next, magnesium-dependent phosphatidate phosphatase catalyzes the conversion of phosphatidic acid into diacylglycerol. Last, the enzyme diacylglycerol O-acyltransferase synthesizes triacylglycerol from diacylglycerol and a fatty acyl-CoA.

Steps:
1. NADH + Dihydroxyacetone phosphate + Hydrogen Ion => NAD + Glycerol 3-phosphate; catalysed by Glycerol-3-phosphate dehydrogenase [NAD(+)], cytoplasmic (GPD1)
2. Glycerol 3-phosphate + Stearidonoyl-CoA => Coenzyme A + LPA(18:4(6Z,9Z,12Z,15Z)/0:0); catalysed by Glycerol-3-phosphate acyltransferase 1, mitochondrial (GPAM)
3. Linoleoyl-CoA + LPA(18:4(6Z,9Z,12Z,15Z)/0:0) => Coenzyme A + PA(18:4(6Z,9Z,12Z,15Z)/18:2(9Z,12Z)); catalysed by 1-acyl-sn-glycerol-3-phosphate acyltransferase alpha (AGPAT1)
4. PA(18:4(6Z,9Z,12Z,15Z)/18:2(9Z,12Z)) + Water => DG(18:4(6Z,9Z,12Z,15Z)/18:2(9Z,12Z)/0:0) + Phosphate; catalysed by Phosphatidate phosphatase LPIN1 (LPIN1)
5. Eicosapentaenoyl-CoA + DG(18:4(6Z,9Z,12Z,15Z)/18:2(9Z,12Z)/0:0) => Coenzyme A + TG(18:4(6Z,9Z,12Z,15Z)/18:2(9Z,12Z)/20:5(5Z,8Z,11Z,14Z,17Z)); catalysed by Diacylglycerol O-acyltransferase 1 (DGAT1)

Linked pathways:
Glycolysis via Dihydroxyacetone phosphate

Proteins:
Glycerol-3-phosphate acyltransferase 1, mitochondrial (GPAM, Q9HCL2); Glycerol-3-phosphate dehydrogenase [NAD(+)], cytoplasmic (GPD1, P21695); 1-acyl-sn-glycerol-3-phosphate acyltransferase alpha (AGPAT1, Q99943); Diacylglycerol O-acyltransferase 1 (DGAT1, O75907); Phosphatidate phosphatase LPIN1 (LPIN1, Q14693)

Metabolites:
Coenzyme A; DG(18:4(6Z,9Z,12Z,15Z)/18:2(9Z,12Z)/0:0); Dihydroxyacetone phosphate; Eicosapentaenoyl-CoA; Glycerol 3-phosphate; Hydrogen Ion; LPA(18:4(6Z,9Z,12Z,15Z)/0:0); Linoleoyl-CoA; NAD; NADH; PA(18:4(6Z,9Z,12Z,15Z)/18:2(9Z,12Z)); Phosphate; Stearidonoyl-CoA; TG(18:4(6Z,9Z,12Z,15Z)/18:2(9Z,12Z)/20:5(5Z,8Z,11Z,14Z,17Z)); Water

References:
PMID 18238778, PMID 21873652, PMID 16214399, PMID 8944226, PMID 24549054, PMID 7772607, PMID 14702039, PMID 17974005

Pathway: De Novo Triacylglycerol Biosynthesis TG(18:4(6Z,9Z,12Z,15Z)/18:2(9Z,12Z)/20:5(5Z,8Z,11Z,14Z,17Z)) (SMP0025845, PW026720)